Biosynthesis of secondary metabolites - Atta cephalotes (leaf cutting ant) (part 2 of 2)
KEGG pathway acep01110
Organism: Atta cephalotes (leaf cutting ant) (Eukaryotes > Animals > Insects > Hymenoptera)
Projected from a reference pathway through KEGG orthologs, so not all of it need apply to this organism.

Further reactions:
  Phosphatidylcholine <=> (9Z,12Z,15Z)-Octadecatrienoic acid. Phosphatidylcholine + H2O <=> 1-Acyl-sn-glycero-3-phosphocholine + (9Z,12Z,15Z)-Octadecatrienoic acid (R07859, EC 3.1.1.4). Catalysed by secretory phospholipase A2: 105617590, 105618807, 105621604, 105625247, 105626338, GXIVsPLA2 (105627537); phospholipase B1, membrane-associated: 105623326; calcium-independent phospholipase A2: iPLA2-VIA (105621014).
  Phosphatidylethanolamine <=> 1,2-Diacyl-sn-glycerol. Phosphatidylethanolamine + H2O <=> 1,2-Diacyl-sn-glycerol + Ethanolamine phosphate (R02052, EC 3.1.4.62). Catalysed by sphingomyelin synthase / ceramide phosphoethanolamine synthase / phosphatidylethanolamine phospholipase C: 105619855; ceramide phosphoethanolamine synthase / phosphatidylethanolamine phospholipase C: SMSr (105623152).
  Phosphatidylethanolamine <=> 1,2-Diacyl-sn-glycerol. CDP-ethanolamine + 1,2-Diacyl-sn-glycerol <=> CMP + Phosphatidylethanolamine (R02057, EC 2.7.8.1). Catalysed by ethanolaminephosphotransferase: 105618976; choline/ethanolamine phosphotransferase: bbc (105618031).
  ADP <=> ATP. ATP + NDP <=> ADP + Nucleoside triphosphate (R00331, EC 2.7.4.6). Catalysed by nucleoside-diphosphate kinase: nmdyn-D7 (105619530), nmdyn-D6 (105619743), awd (105621419); adenylate/nucleoside-diphosphate kinase: 105619397.
  L-Ornithine <=> L-Glutamate 5-semialdehyde. L-Ornithine + 2-Oxoglutarate <=> L-Glutamate 5-semialdehyde + L-Glutamate (R00667, EC 2.6.1.13). Catalysed by ornithine--oxo-acid transaminase: 105624340, 105624371.
  L-Glutamate 5-semialdehyde <=> L-Glutamyl 5-phosphate. L-Glutamate 5-semialdehyde + Orthophosphate + NADP+ <=> L-Glutamyl 5-phosphate + NADPH + H+ (R03313, EC 1.2.1.41). Catalysed by delta-1-pyrroline-5-carboxylate synthetase: P5CS.
  L-Ornithine <=> Putrescine. L-Ornithine <=> Putrescine + CO2 (R00670, EC 4.1.1.17). Catalysed by ornithine decarboxylase: 105617264, 105625594, 105627040.
  S-Adenosylmethioninamine + Putrescine <=> Spermidine. S-Adenosylmethioninamine + Putrescine <=> 5'-Methylthioadenosine + Spermidine (R01920, EC 2.5.1.16). Catalysed by spermidine synthase: SpdS (105621366).
  sn-Glycerol 3-phosphate <=> Glycerone phosphate. sn-Glycerol 3-phosphate + NAD+ <=> Glycerone phosphate + NADH + H+ (R00842, EC 1.1.1.8). Catalysed by glycerol-3-phosphate dehydrogenase (NAD+): Gpdh1 (105625674), 105625676.
  sn-Glycerol 3-phosphate <=> Glycerone phosphate. sn-Glycerol 3-phosphate + FAD <=> Glycerone phosphate + FADH2 (R00848, EC 1.1.5.3). Catalysed by glycerol-3-phosphate dehydrogenase: Gpo1 (105622555).
  sn-Glycerol 3-phosphate <=> 1-Acyl-sn-glycerol 3-phosphate. sn-Glycerol 3-phosphate + Acyl-CoA <=> 1-Acyl-sn-glycerol 3-phosphate + CoA (R00851, EC 2.3.1.15). Catalysed by glycerol-3-phosphate O-acyltransferase 1/2: mino (105618512); glycerol-3-phosphate O-acyltransferase 3/4: Gpat4 (105618500).
  D-Ribulose 5-phosphate <=> D-Xylulose 5-phosphate (R01529, EC 5.1.3.1). Catalysed by ribulose-phosphate 3-epimerase: Rpe (105626239).
  4-Hydroxy-3-polyprenylbenzoate <=> 3,4-Dihydroxy-5-polyprenylbenzoate. 4-Hydroxy-3-polyprenylbenzoate + 2 Reduced [2Fe-2S] ferredoxin + Oxygen + 2 H+ <=> 3,4-Dihydroxy-5-polyprenylbenzoate + 2 Oxidized [2Fe-2S] ferredoxin + H2O (R08770, EC 1.14.15.45). Catalysed by 4-hydroxy-3-polyprenylbenzoate 5-hydroxylase / 2-methoxy-6-polyprenylphenol 4-hydroxylase: Coq6 (105620357).
  3,4-Dihydroxy-5-polyprenylbenzoate <=> 3-Methoxy-4-hydroxy-5-polyprenylbenzoate. 3,4-Dihydroxy-5-polyprenylbenzoate + S-Adenosyl-L-methionine <=> 3-Methoxy-4-hydroxy-5-polyprenylbenzoate + S-Adenosyl-L-homocysteine (R08771, EC 2.1.1.114). Catalysed by polyprenyldihydroxybenzoate methyltransferase / 3-demethylubiquinol 3-O-methyltransferase: 105619456, 105620929, 105624786.
  2-Polyprenyl-6-methoxyphenol <=> 2-Polyprenyl-6-methoxy-1,4-benzoquinone. 2-Polyprenyl-6-methoxyphenol + Oxygen <=> 2-Polyprenyl-6-methoxy-1,4-benzoquinone + H2O (R08773, EC 1.14.13.-). Catalysed by 4-hydroxy-3-polyprenylbenzoate 5-hydroxylase / 2-methoxy-6-polyprenylphenol 4-hydroxylase: Coq6.
  2-Polyprenyl-6-methoxy-1,4-benzoquinone <=> 2-Polyprenyl-3-methyl-6-methoxy-1,4-benzoquinone. 2-Polyprenyl-6-methoxy-1,4-benzoquinone + S-Adenosyl-L-methionine <=> 2-Polyprenyl-3-methyl-6-methoxy-1,4-benzoquinone + S-Adenosyl-L-homocysteine (R08774). Catalysed by 2-methoxy-6-polyprenyl-1,4-benzoquinol methylase: Coq5.
  2-Polyprenyl-3-methyl-6-methoxy-1,4-benzoquinone <=> 2-Polyprenyl-3-methyl-5-hydroxy-6-methoxy-1,4-benzoquinone. 2-Polyprenyl-3-methyl-6-methoxy-1,4-benzoquinone + Reduced acceptor + Oxygen <=> 2-Polyprenyl-3-methyl-5-hydroxy-6-methoxy-1,4-benzoquinone + Acceptor + H2O (R08775, EC 1.14.13.-). Catalysed by 3-demethoxyubiquinol 3-hydroxylase: Coq7.
  2-Polyprenyl-3-methyl-5-hydroxy-6-methoxy-1,4-benzoquinone <=> Ubiquinone. 2-Polyprenyl-3-methyl-5-hydroxy-6-methoxy-1,4-benzoquinone + S-Adenosyl-L-methionine <=> Ubiquinone + S-Adenosyl-L-homocysteine (R08781, EC 2.1.1.64). Catalysed by polyprenyldihydroxybenzoate methyltransferase / 3-demethylubiquinol 3-O-methyltransferase: 105619456, 105620929, 105624786.
  2-Polyprenyl-3-methyl-6-methoxy-1,4-benzoquinone <=> 2-Polyprenyl-3-methyl-5-hydroxy-6-methoxy-1,4-benzoquinone. 2-Polyprenyl-3-methyl-6-methoxy-1,4-benzoquinone + NADH + Oxygen <=> 2-Polyprenyl-3-methyl-5-hydroxy-6-methoxy-1,4-benzoquinone + NAD+ + H2O (R13408, EC 1.14.13.253). Catalysed by 3-demethoxyubiquinone 3-hydroxylase (NADH): Coq7.
  D-Fructose 6-phosphate <=> D-Fructose 1,6-bisphosphate. ATP + D-Fructose 6-phosphate <=> ADP + D-Fructose 1,6-bisphosphate (R00756, EC 2.7.1.11). Catalysed by 6-phosphofructokinase 1: Pfk (105622383).
  D-Fructose 1,6-bisphosphate <=> Glycerone phosphate + D-Glyceraldehyde 3-phosphate (R01068, EC 4.1.2.13). Catalysed by fructose-bisphosphate aldolase, class I: Ald1 (105620392).
  D-Glyceraldehyde 3-phosphate <=> Glycerone phosphate (R01015, EC 5.3.1.1). Catalysed by triosephosphate isomerase (TIM): Tpi (105627485).
  D-Glyceraldehyde 3-phosphate <=> 3-Phospho-D-glyceroyl phosphate. D-Glyceraldehyde 3-phosphate + Orthophosphate + NAD+ <=> 3-Phospho-D-glyceroyl phosphate + NADH + H+ (R01061, EC 1.2.1.12). Catalysed by glyceraldehyde 3-phosphate dehydrogenase (phosphorylating): 105623995, 105624020.
  D-Glyceraldehyde 3-phosphate + D-Fructose 6-phosphate <=> D-Erythrose 4-phosphate + D-Xylulose 5-phosphate. D-Fructose 6-phosphate + D-Glyceraldehyde 3-phosphate <=> D-Erythrose 4-phosphate + D-Xylulose 5-phosphate (R01067, EC 2.2.1.1). Catalysed by transketolase: 105618120.
  D-Glyceraldehyde 3-phosphate + Sedoheptulose 7-phosphate <=> D-Xylulose 5-phosphate + D-Ribose 5-phosphate. Sedoheptulose 7-phosphate + D-Glyceraldehyde 3-phosphate <=> D-Ribose 5-phosphate + D-Xylulose 5-phosphate (R01641, EC 2.2.1.1). Catalysed by transketolase: 105618120.
  D-Ribose 5-phosphate <=> 5-Phospho-alpha-D-ribose 1-diphosphate. ATP + D-Ribose 5-phosphate <=> AMP + 5-Phospho-alpha-D-ribose 1-diphosphate (R01049, EC 2.7.6.1). Catalysed by ribose-phosphate pyrophosphokinase: Prps (105624157).
  D-Ribose 5-phosphate <=> D-Ribulose 5-phosphate (R01056, EC 5.3.1.6). Catalysed by ribose 5-phosphate isomerase A: Rpi (105618505).
  D-Glyceraldehyde 3-phosphate + Sedoheptulose 7-phosphate <=> D-Erythrose 4-phosphate + D-Fructose 6-phosphate. Sedoheptulose 7-phosphate + D-Glyceraldehyde 3-phosphate <=> D-Erythrose 4-phosphate + D-Fructose 6-phosphate (R08575, EC 2.2.1.2). Catalysed by transaldolase: Taldo (105624413).
  D-Fructose 6-phosphate <=> D-Fructose 1,6-bisphosphate. D-Fructose 1,6-bisphosphate + H2O <=> D-Fructose 6-phosphate + Orthophosphate (R00762, EC 3.1.3.11). Catalysed by fructose-1,6-bisphosphatase I: fbp (105621290).
  L-2-Aminoadipate <=> 2-Oxoadipate. L-2-Aminoadipate + 2-Oxoglutarate <=> 2-Oxoadipate + L-Glutamate (R01939, EC 2.6.1.39). Catalysed by kynurenine/2-aminoadipate aminotransferase: 105626664.
  2-Oxoadipate <=> Glutaryl-CoA. 2-Oxoadipate + CoA + NAD+ <=> Glutaryl-CoA + CO2 + NADH + H+ (R01933, EC 1.2.1.-). Catalysed by dihydrolipoyl dehydrogenase: 105622182; 2-oxoglutarate dehydrogenase E2 component (dihydrolipoamide succinyltransferase): 105625119; 2-oxoadipate dehydrogenase E1 component: 105621467.
  Glutaryl-CoA <=> Crotonoyl-CoA. Glutaryl-CoA + Electron-transferring flavoprotein <=> Crotonoyl-CoA + Reduced electron-transferring flavoprotein + CO2 (R02488, EC 1.3.8.6). Catalysed by glutaryl-CoA dehydrogenase: 105623632.
  L-2-Aminoadipate 6-semialdehyde <=> N6-(L-1,3-Dicarboxypropyl)-L-lysine. N6-(L-1,3-Dicarboxypropyl)-L-lysine + NAD+ + H2O <=> L-Glutamate + L-2-Aminoadipate 6-semialdehyde + NADH + H+ (R02313, EC 1.5.1.9). Catalysed by alpha-aminoadipic semialdehyde synthase: LKRSDH (105617717).
  N6-(L-1,3-Dicarboxypropyl)-L-lysine <=> L-Lysine. N6-(L-1,3-Dicarboxypropyl)-L-lysine + NADP+ + H2O <=> L-Lysine + 2-Oxoglutarate + NADPH + H+ (R00716, EC 1.5.1.8). Catalysed by alpha-aminoadipic semialdehyde synthase: LKRSDH.
  L-2-Aminoadipate <=> L-2-Aminoadipate 6-semialdehyde. L-2-Aminoadipate 6-semialdehyde + NAD+ + H2O <=> L-2-Aminoadipate + NADH + H+ (R03102, EC 1.2.1.31). Catalysed by aldehyde dehydrogenase family 7 member A1: Aldh7A1.
  L-2-Aminoadipate <=> L-2-Aminoadipate 6-semialdehyde. L-2-Aminoadipate 6-semialdehyde + NADP+ + H2O <=> L-2-Aminoadipate + NADPH + H+ (R03103, EC 1.2.1.31). Catalysed by aldehyde dehydrogenase family 7 member A1: Aldh7A1.
  Cephalosporin C <=> (7R)-7-(5-Carboxy-5-oxopentanoyl)aminocephalosporinate. Cephalosporin C + H2O + Oxygen <=> (7R)-7-(5-Carboxy-5-oxopentanoyl)aminocephalosporinate + Ammonia + Hydrogen peroxide (R07400, EC 1.4.3.3). Catalysed by D-amino-acid oxidase: Daao2 (105618099).
  S-Adenosyl-L-methionine <=> S-Adenosylmethioninamine. S-Adenosyl-L-methionine + H+ <=> S-Adenosylmethioninamine + CO2 (R00178, EC 4.1.1.50). Catalysed by S-adenosylmethionine decarboxylase: SamDC (105623611).
  L-Arginine <=> Urea + L-Ornithine. L-Arginine + H2O <=> L-Ornithine + Urea (R00551, EC 3.5.3.1). Catalysed by arginase: arg (105623799).
  L-Arginine <=> L-Citrulline. 2 L-Arginine + 4 Oxygen + 3 NADPH + 3 H+ <=> 2 Nitric oxide + 2 L-Citrulline + 3 NADP+ + 4 H2O (R00557, EC 1.14.13.39). Catalysed by nitric-oxide synthase, brain: 105625167.
  Isocitrate <=> 2-Oxoglutarate. Isocitrate + NAD+ <=> 2-Oxoglutarate + CO2 + NADH + H+ (R00709, EC 1.1.1.41). Catalysed by isocitrate dehydrogenase (NAD+): Idh3b (105619759), Idh3g (105624286), Idh3a (105624588).
  Isocitrate <=> Oxalosuccinate. Isocitrate + NADP+ <=> Oxalosuccinate + NADPH + H+ (R01899, EC 1.1.1.42). Catalysed by isocitrate dehydrogenase: Idh (105625251).
  Oxalosuccinate <=> 2-Oxoglutarate. Oxalosuccinate <=> 2-Oxoglutarate + CO2 (R00268, EC 1.1.1.42). Catalysed by isocitrate dehydrogenase: Idh.
  (S)-Malate <=> Fumarate. (S)-Malate <=> Fumarate + H2O (R01082, EC 4.2.1.2). Catalysed by fumarate hydratase, class II: 105621430.
  D-Glucose 1-phosphate <=> alpha-D-Glucose 6-phosphate (R00959, EC 5.4.2.2). Catalysed by phosphoglucomutase: Pgm1 (105626242); phosphoglucomutase / phosphopentomutase: Pgm2a (105617232).
  alpha-D-Glucose 6-phosphate <=> beta-D-Glucose 6-phosphate (R02739, EC 5.1.3.15, 5.3.1.9). Catalysed by glucose-6-phosphate 1-epimerase: 105623228; glucose-6-phosphate isomerase: Pgi (105624542).
  beta-D-Glucose 6-phosphate <=> D-Glucono-1,5-lactone 6-phosphate. beta-D-Glucose 6-phosphate + NADP+ <=> D-Glucono-1,5-lactone 6-phosphate + NADPH + H+ (R02736, EC 1.1.1.363, 1.1.1.49). Catalysed by glucose-6-phosphate 1-dehydrogenase: Zw (105623127).
  D-Glucono-1,5-lactone 6-phosphate <=> 6-Phospho-D-gluconate. D-Glucono-1,5-lactone 6-phosphate + H2O <=> 6-Phospho-D-gluconate (R02035, EC 3.1.1.31). Catalysed by 6-phosphogluconolactonase: Pgls (105623742).
  6-Phospho-D-gluconate <=> D-Ribulose 5-phosphate. 6-Phospho-D-gluconate + NADP+ <=> D-Ribulose 5-phosphate + CO2 + NADPH + H+ (R01528, EC 1.1.1.44). Catalysed by 6-phosphogluconate dehydrogenase: Pgd (105621088).
  6-Phospho-D-gluconate <=> D-Ribulose 5-phosphate. 6-Phospho-D-gluconate + NAD+ <=> D-Ribulose 5-phosphate + CO2 + NADH + H+ (R10221, EC 1.1.1.343). Catalysed by 6-phosphogluconate dehydrogenase: Pgd.
  beta-D-Glucose 6-phosphate <=> D-Glucono-1,5-lactone 6-phosphate. beta-D-Glucose 6-phosphate + NAD+ <=> D-Glucono-1,5-lactone 6-phosphate + NADH + H+ (R10907, EC 1.1.1.363). Catalysed by glucose-6-phosphate 1-dehydrogenase: Zw.
  alpha-D-Glucose 6-phosphate <=> beta-D-Fructose 6-phosphate (R02740, EC 5.3.1.9). Catalysed by glucose-6-phosphate isomerase: Pgi.
  alpha-D-Glucose 6-phosphate <=> D-Fructose 6-phosphate (R13199, EC 5.3.1.9). Catalysed by glucose-6-phosphate isomerase: Pgi.
  D-Glucose 1-phosphate <=> D-Glucose 6-phosphate (R08639, EC 5.4.2.2). Catalysed by phosphoglucomutase: Pgm1.
  D-Glucose 6-phosphate <=> D-Glucose. ATP + D-Glucose <=> ADP + D-Glucose 6-phosphate (R00299, EC 2.7.1.1). Catalysed by hexokinase: 105625938, Hex-A (105626228).
  D-Glucose <=> D-Glucono-1,5-lactone. D-Glucose + Quinone <=> D-Glucono-1,5-lactone + Hydroquinone (R00305, EC 1.1.5.9). Catalysed by glucose 1-dehydrogenase (FAD, quinone): 105620277, 105620278, 105624516, 105624557, 105625228.
  D-Glucose 6-phosphate <=> D-Fructose 6-phosphate (R00771, EC 5.3.1.9). Catalysed by glucose-6-phosphate isomerase: Pgi.
  D-Glucose 6-phosphate <=> 1D-myo-Inositol 3-phosphate (R07324, EC 5.5.1.4). Catalysed by myo-inositol-1-phosphate synthase: Inos (105625837).
  1D-myo-Inositol 3-phosphate <=> myo-Inositol. 1D-myo-Inositol 3-phosphate + H2O <=> myo-Inositol + Orthophosphate (R01187, EC 3.1.3.25). Catalysed by myo-inositol-1(or 4)-monophosphatase: 105622999, 105623000, 105625199.
  myo-Inositol <=> 2,4,6/3,5-Pentahydroxycyclohexanone. myo-Inositol + NAD+ <=> 2,4,6/3,5-Pentahydroxycyclohexanone + NADH + H+ (R01183, EC 1.1.1.18). Catalysed by myo-inositol 2-dehydrogenase / D-chiro-inositol 1-dehydrogenase: 105621216, 105621305.
  Starch <=> D-Glucose 1-phosphate. Starch + Orthophosphate <=> Amylose + D-Glucose 1-phosphate (R02111, EC 2.4.1.1). Catalysed by glycogen phosphorylase: Glyp (105624882); glycogen debranching enzyme: 105623566.
  Starch <=> Maltose + Dextrin. Starch <=> Dextrin + Maltose (R02112, EC 3.2.1.1). Catalysed by alpha-amylase: 105619408, 105619465.
  Maltodextrin <=> Maltose. Maltodextrin + H2O <=> Maltose (R11262, EC 3.2.1.1). Catalysed by alpha-amylase: 105619408, 105619465.
  alpha,alpha-Trehalose <=> D-Glucose. alpha,alpha-Trehalose + H2O <=> 2 D-Glucose (R00010, EC 3.2.1.28). Catalysed by alpha,alpha-trehalase: 105618012, 105621592.
  Succinate <=> Succinyl-CoA. GTP + Succinate + CoA <=> GDP + Orthophosphate + Succinyl-CoA (R00432, EC 6.2.1.4). Catalysed by succinyl-CoA synthetase alpha subunit: Scsalpha1 (105627788); succinyl-CoA synthetase beta subunit: 105622044, 105622096, ScsbetaG (105623132).
  Succinate <=> Succinyl-CoA. ITP + Succinate + CoA <=> IDP + Orthophosphate + Succinyl-CoA (R00727, EC 6.2.1.4). Catalysed by succinyl-CoA synthetase alpha subunit: Scsalpha1; succinyl-CoA synthetase beta subunit: 105622044, 105622096, ScsbetaG.
  Succinate <=> Fumarate. Quinone + Succinate <=> Hydroquinone + Fumarate (R02164, EC 1.3.5.1). Catalysed by succinate dehydrogenase (ubiquinone) flavoprotein subunit: SdhA (105619946), 105620029; succinate dehydrogenase (ubiquinone) iron-sulfur subunit: 105619975, SdhB (105626696); succinate dehydrogenase (ubiquinone) cytochrome b560 subunit: 105623534; succinate dehydrogenase (ubiquinone) membrane anchor subunit: SdhD (105625215).
  L-Threonine <=> Glycine. L-Threonine <=> Glycine + Acetaldehyde (R00751, EC 4.1.2.48). Catalysed by threonine aldolase: 105617487.
  L-Threonine <=> 2-Oxobutanoate. L-Threonine <=> 2-Oxobutanoate + Ammonia (R00996, EC 4.3.1.19). Catalysed by threonine dehydratase: 105617676.
  Fe-coproporphyrin III <=> Coproporphyrin III. Fe-coproporphyrin III + 2 H+ <=> Coproporphyrin III + Fe2+ (R11329, EC 4.99.1.9). Catalysed by protoporphyrin/coproporphyrin ferrochelatase: FeCH.
  Aminofructose 6-phosphate <=> Iminoerythrose 4-phosphate. Aminofructose 6-phosphate + D-Ribose 5-phosphate <=> Iminoerythrose 4-phosphate + Sedoheptulose 7-phosphate (R06590, EC 2.2.1.1). Catalysed by transketolase: 105618120.
  AMP <=> ADP. ATP + AMP <=> 2 ADP (R00127, EC 2.7.4.3). Catalysed by adenylate kinase: Ak2 (105622421), Ak1 (105624251), 105625451; adenylate kinase: Ak6 (105622658), 105623081, 105623212; adenylate/nucleoside-diphosphate kinase: 105619397.
  AMP <=> IMP. AMP + H2O <=> IMP + Ammonia (R00181, EC 3.5.4.6). Catalysed by AMP deaminase: AMPdeam (105627354).
  IMP <=> 1-(5'-Phosphoribosyl)-5-formamido-4-imidazolecarboxamide. IMP + H2O <=> 1-(5'-Phosphoribosyl)-5-formamido-4-imidazolecarboxamide (R01127, EC 3.5.4.10). Catalysed by phosphoribosylaminoimidazolecarboxamide formyltransferase / IMP cyclohydrolase: 105618362.
  IMP <=> Xanthosine 5'-phosphate. IMP + NAD+ + H2O <=> Xanthosine 5'-phosphate + NADH + H+ (R01130, EC 1.1.1.205). Catalysed by IMP dehydrogenase: ras (105624531).
  Xanthosine 5'-phosphate <=> Xanthosine. Xanthosine 5'-phosphate + H2O <=> Xanthosine + Orthophosphate (R02719, EC 3.1.3.5). Catalysed by 5'-nucleotidase: Nt5b (105621145); 5'-nucleotidase: 105623841.
  Xanthosine <=> Xanthine. Xanthosine + Orthophosphate <=> Xanthine + alpha-D-Ribose 1-phosphate (R02297, EC 2.4.2.1). Catalysed by purine-nucleoside phosphorylase: 105621914.
  AMP <=> ADP. Nucleoside triphosphate + AMP <=> NDP + ADP (R00333, EC 2.7.4.10). Catalysed by nucleoside-triphosphate--adenylate kinase: Ak3 (105623641).
  Sulfate <=> Adenylyl sulfate. ATP + Sulfate <=> Diphosphate + Adenylyl sulfate (R00529, EC 2.7.7.4). Catalysed by 3'-phosphoadenosine 5'-phosphosulfate synthase: 105618955, Papss (105625874).
  L-Asparagine <=> L-Aspartate. ATP + L-Aspartate + L-Glutamine + H2O <=> AMP + Diphosphate + L-Asparagine + L-Glutamate (R00578, EC 6.3.5.4). Catalysed by asparagine synthase (glutamine-hydrolysing): AsnS (105621309).
  N-Acetylornithine <=> L-Ornithine. N-Acetylornithine + H2O <=> Acetate + L-Ornithine (R00669, EC 3.5.1.14). Catalysed by aminoacylase: 105621043.
  (S)-Lactate <=> Pyruvate. (S)-Lactate + NAD+ <=> Pyruvate + NADH + H+ (R00703, EC 1.1.1.27). Catalysed by L-lactate dehydrogenase: 105622811, 105622871, 105622873, 105622874.
  Ethanol <=> Acetaldehyde. Ethanol + NADP+ <=> Acetaldehyde + NADPH + H+ (R00746, EC 1.1.1.2). Catalysed by alcohol dehydrogenase (NADP+): 105617563, 105617568.
  Ethanol <=> Acetaldehyde. Ethanol + NAD+ <=> Acetaldehyde + NADH + H+ (R00754, EC 1.1.1.1). Catalysed by S-(hydroxymethyl)glutathione dehydrogenase / alcohol dehydrogenase: Fdh (105627769).
  5-Phosphoribosylamine <=> 5-Phospho-alpha-D-ribose 1-diphosphate. 5-Phosphoribosylamine + Diphosphate + L-Glutamate <=> L-Glutamine + 5-Phospho-alpha-D-ribose 1-diphosphate + H2O (R01072, EC 2.4.2.14). Catalysed by amidophosphoribosyltransferase: 105618334.
  L-Leucine <=> 4-Methyl-2-oxopentanoate. L-Leucine + 2-Oxoglutarate <=> 4-Methyl-2-oxopentanoate + L-Glutamate (R01090, EC 2.6.1.42). Catalysed by branched-chain amino acid aminotransferase: Bcat.
  Butanoyl-CoA <=> Crotonoyl-CoA. Butanoyl-CoA + FAD <=> FADH2 + Crotonoyl-CoA (R01175, EC 1.3.3.6, 1.3.8.1, 1.3.8.7). Catalysed by acyl-CoA oxidase: 105620609, Acox3; butyryl-CoA dehydrogenase: Arc42 (105618056); acyl-CoA dehydrogenase: Mcad (105624188); short-chain 2-methylacyl-CoA dehydrogenase: 105618707, 105620526.
  alpha-D-Glucose <=> beta-D-Glucose (R01602, EC 5.1.3.3). Catalysed by aldose 1-epimerase: 105621133, 105621183, 105621662.
  beta-D-Glucose <=> beta-D-Glucose 6-phosphate. ATP + beta-D-Glucose <=> ADP + beta-D-Glucose 6-phosphate (R01600, EC 2.7.1.1). Catalysed by hexokinase: 105625938, Hex-A.
  beta-D-Glucose <=> beta-D-Glucose 6-phosphate. beta-D-Glucose + ADP <=> beta-D-Glucose 6-phosphate + AMP (R09086, EC 2.7.1.147). Catalysed by ADP-dependent glucokinase: 105620980.
  alpha-D-Glucose <=> alpha-D-Glucose 6-phosphate. ATP + alpha-D-Glucose <=> ADP + alpha-D-Glucose 6-phosphate (R01786, EC 2.7.1.1). Catalysed by hexokinase: 105625938, Hex-A.
  2-Hexaprenyl-3-methyl-5-hydroxy-6-methoxy-1,4-benzoquinone <=> Ubiquinone-6. 2-Hexaprenyl-3-methyl-5-hydroxy-6-methoxy-1,4-benzoquinone + S-Adenosyl-L-methionine <=> Ubiquinone-6 + S-Adenosyl-L-homocysteine (R02175, EC 2.1.1.64). Catalysed by polyprenyldihydroxybenzoate methyltransferase / 3-demethylubiquinol 3-O-methyltransferase: 105619456, 105620929, 105624786.
  Bilirubin <=> Bilirubin beta-diglucuronide. 2 UDP-glucuronate + Bilirubin <=> 2 UDP + Bilirubin beta-diglucuronide (R02389, EC 2.4.1.17). Catalysed by glucuronosyltransferase: 105617951, 105619380, 105621545, 105622512, 105623142, 105625600, 105625775, 105625777, 105626657.
  Bilirubin beta-diglucuronide <=> D-Urobilinogen. Bilirubin beta-diglucuronide + 2 H2O + 3 Reduced acceptor <=> D-Urobilinogen + 2 D-Glucuronate + 3 Acceptor (R04979, EC 3.2.1.31). Catalysed by beta-glucuronidase: 105619129.
  Bilirubin <=> Biliverdin. Bilirubin + NAD+ <=> Biliverdin + NADH + H+ (R02391, EC 1.3.1.24). Catalysed by biliverdin reductase / flavin reductase: 105624072.
  Bilirubin <=> Biliverdin. Bilirubin + NADP+ <=> Biliverdin + NADPH + H+ (R02393, EC 1.3.1.24). Catalysed by biliverdin reductase / flavin reductase: 105624072.
  Long-chain acyl-CoA <=> Long-chain alcohol. Long-chain acyl-CoA + 2 NADPH + 2 H+ <=> Long-chain alcohol + 2 NADP+ + CoA (R10104, EC 1.2.1.84). Catalysed by alcohol-forming fatty acyl-CoA reductase: 105619025, 105620046, 105620102, 105620104, 105620105, 105620106, 105620157, 105622777, 105623519, 105623520, 105623521, 105625614, 105627410.
  (S)-3-Hydroxybutanoyl-CoA <=> Crotonoyl-CoA. (S)-3-Hydroxybutanoyl-CoA <=> Crotonoyl-CoA + H2O (R03026, EC 4.2.1.17). Catalysed by enoyl-CoA hydratase: Echs1 (105621218); enoyl-CoA hydratase / long-chain 3-hydroxyacyl-CoA dehydrogenase: Mtpalpha (105621618).
  (S)-2-Methylbutanoyl-CoA <=> 2-Methylbut-2-enoyl-CoA. (S)-2-Methylbutanoyl-CoA + Acceptor <=> 2-Methylbut-2-enoyl-CoA + Reduced acceptor (R03172, EC 1.3.8.1, 1.3.8.5, 1.3.8.7). Catalysed by butyryl-CoA dehydrogenase: Arc42; acyl-CoA dehydrogenase: Mcad; short-chain 2-methylacyl-CoA dehydrogenase: 105618707, 105620526.
  Links (S)-2-Methylbutanoyl-CoA and CoA. (S)-2-Methylbutanoyl-CoA + Enzyme N6-(dihydrolipoyl)lysine <=> CoA + [Dihydrolipoyllysine-residue (2-methylpropanoyl)transferase] S-(2-methylbutanoyl)dihydrolipoyllysine (R03174, EC 2.3.1.168). Catalysed by 2-oxoisovalerate dehydrogenase E2 component (dihydrolipoyl transacylase): Dbct (105623638).
  5-Phosphoribosylamine <=> 5'-Phosphoribosylglycinamide. ATP + 5-Phosphoribosylamine + Glycine <=> ADP + Orthophosphate + 5'-Phosphoribosylglycinamide (R04144, EC 6.3.4.13). Catalysed by phosphoribosylamine--glycine ligase / phosphoribosylglycinamide formyltransferase / phosphoribosylformylglycinamidine cyclo-ligase: Gart (105619803).
  5'-Phosphoribosylglycinamide <=> 5'-Phosphoribosyl-N-formylglycinamide. 10-Formyltetrahydrofolate + 5'-Phosphoribosylglycinamide <=> Tetrahydrofolate + 5'-Phosphoribosyl-N-formylglycinamide (R04325, EC 2.1.2.2). Catalysed by phosphoribosylamine--glycine ligase / phosphoribosylglycinamide formyltransferase / phosphoribosylformylglycinamidine cyclo-ligase: Gart.
  5'-Phosphoribosyl-N-formylglycinamide <=> 2-(Formamido)-N1-(5'-phosphoribosyl)acetamidine. ATP + 5'-Phosphoribosyl-N-formylglycinamide + L-Glutamine + H2O <=> ADP + Orthophosphate + 2-(Formamido)-N1-(5'-phosphoribosyl)acetamidine + L-Glutamate (R04463, EC 6.3.5.3). Catalysed by phosphoribosylformylglycinamidine synthase: Pfas (105622947).
  2-(Formamido)-N1-(5'-phosphoribosyl)acetamidine <=> Aminoimidazole ribotide. ATP + 2-(Formamido)-N1-(5'-phosphoribosyl)acetamidine <=> ADP + Orthophosphate + Aminoimidazole ribotide (R04208, EC 6.3.3.1). Catalysed by phosphoribosylamine--glycine ligase / phosphoribosylglycinamide formyltransferase / phosphoribosylformylglycinamidine cyclo-ligase: Gart.
  1-(5-Phospho-D-ribosyl)-5-amino-4-imidazolecarboxylate <=> Aminoimidazole ribotide. 1-(5-Phospho-D-ribosyl)-5-amino-4-imidazolecarboxylate <=> Aminoimidazole ribotide + CO2 (R04209, EC 4.1.1.21). Catalysed by phosphoribosylaminoimidazole carboxylase / phosphoribosylaminoimidazole-succinocarboxamide synthase: Paics (105618440).
  1-(5-Phospho-D-ribosyl)-5-amino-4-imidazolecarboxylate <=> 1-(5'-Phosphoribosyl)-5-amino-4-(N-succinocarboxamide)-imidazole. ATP + 1-(5-Phospho-D-ribosyl)-5-amino-4-imidazolecarboxylate + L-Aspartate <=> ADP + Orthophosphate + 1-(5'-Phosphoribosyl)-5-amino-4-(N-succinocarboxamide)-imidazole (R04591, EC 6.3.2.6). Catalysed by phosphoribosylaminoimidazole carboxylase / phosphoribosylaminoimidazole-succinocarboxamide synthase: Paics.
  1-(5'-Phosphoribosyl)-5-amino-4-(N-succinocarboxamide)-imidazole <=> 1-(5'-Phosphoribosyl)-5-amino-4-imidazolecarboxamide. 1-(5'-Phosphoribosyl)-5-amino-4-(N-succinocarboxamide)-imidazole <=> Fumarate + 1-(5'-Phosphoribosyl)-5-amino-4-imidazolecarboxamide (R04559, EC 4.3.2.2). Catalysed by adenylosuccinate lyase: Adsl (105621599).
  1-(5'-Phosphoribosyl)-5-amino-4-imidazolecarboxamide <=> 1-(5'-Phosphoribosyl)-5-formamido-4-imidazolecarboxamide. 10-Formyltetrahydrofolate + 1-(5'-Phosphoribosyl)-5-amino-4-imidazolecarboxamide <=> Tetrahydrofolate + 1-(5'-Phosphoribosyl)-5-formamido-4-imidazolecarboxamide (R04560, EC 2.1.2.3). Catalysed by phosphoribosylaminoimidazolecarboxamide formyltransferase / IMP cyclohydrolase: 105618362.
  (2S,3S)-3-Hydroxy-2-methylbutanoyl-CoA <=> 2-Methylacetoacetyl-CoA. (2S,3S)-3-Hydroxy-2-methylbutanoyl-CoA + NAD+ <=> 2-Methylacetoacetyl-CoA + NADH + H+ (R04203, EC 1.1.1.178, 1.1.1.35). Catalysed by 3-hydroxyacyl-CoA dehydrogenase / 3-hydroxy-2-methylbutyryl-CoA dehydrogenase: 105623752, scu (105623755).
  (2S,3S)-3-Hydroxy-2-methylbutanoyl-CoA <=> 2-Methylbut-2-enoyl-CoA. (2S,3S)-3-Hydroxy-2-methylbutanoyl-CoA <=> 2-Methylbut-2-enoyl-CoA + H2O (R04204, EC 4.2.1.17). Catalysed by enoyl-CoA hydratase: Echs1; enoyl-CoA hydratase / long-chain 3-hydroxyacyl-CoA dehydrogenase: Mtpalpha.
  1,7-Dimethylxanthine <=> 1,7-Dimethyluric acid. 1,7-Dimethylxanthine + Oxygen + H2O <=> 1,7-Dimethyluric acid + Hydrogen peroxide (R07977, EC 1.17.3.2). Catalysed by xanthine dehydrogenase/oxidase: 105621442, 105621443, 105621444, ry (105624849).
  alpha-D-Glucose <=> alpha-D-Glucose 6-phosphate. alpha-D-Glucose + ADP <=> alpha-D-Glucose 6-phosphate + AMP (R09085, EC 2.7.1.147). Catalysed by ADP-dependent glucokinase: 105620980.
  Very-long-chain (3R)-3-hydroxyacyl-CoA <=> Very-long-chain 3-oxoacyl-CoA. Very-long-chain (3R)-3-hydroxyacyl-CoA + NADP+ <=> Very-long-chain 3-oxoacyl-CoA + NADPH + H+ (R10826, EC 1.1.1.330). Catalysed by 17beta-estradiol 17-dehydrogenase / very-long-chain 3-oxoacyl-CoA reductase: spidey (105617361), 105617762, 105624063.
  Very-long-chain (3R)-3-hydroxyacyl-CoA <=> Very-long-chain trans-2,3-dehydroacyl-CoA. Very-long-chain (3R)-3-hydroxyacyl-CoA <=> Very-long-chain trans-2,3-dehydroacyl-CoA + H2O (R10827, EC 4.2.1.134). Catalysed by very-long-chain (3R)-3-hydroxyacyl-CoA dehydratase: Hacd1 (105621482), Hacd2 (105624468).
  Very-long-chain trans-2,3-dehydroacyl-CoA <=> Very-long-chain acyl-CoA. Very-long-chain acyl-CoA + NADP+ <=> Very-long-chain trans-2,3-dehydroacyl-CoA + NADPH + H+ (R10828, EC 1.3.1.93). Catalysed by very-long-chain enoyl-CoA reductase: Sc2 (105618040).
  UDP-glucose <=> D-Glucose 1-phosphate. UTP + D-Glucose 1-phosphate <=> Diphosphate + UDP-glucose (R00289, EC 2.7.7.9). Catalysed by UTP--glucose-1-phosphate uridylyltransferase: UGP (105619681).
  UDP-glucose <=> Amylose. UDP-glucose + Amylose <=> UDP + Amylose (R00292, EC 2.4.1.11). Catalysed by glycogen synthase: GlyS (105620164); glycogenin: Gyg (105622442).
  D-Fructose <=> D-Fructose 6-phosphate. ATP + D-Fructose <=> ADP + D-Fructose 6-phosphate (R00760, EC 2.7.1.1). Catalysed by hexokinase: 105625938, Hex-A.
  Sucrose <=> D-Fructose. Sucrose + H2O <=> D-Fructose + D-Glucose (R00801, EC 3.2.1.20). Catalysed by alpha-glucosidase: Hbg2 (105618896), Hbg3 (105620429); lysosomal alpha-glucosidase: 105623984.
  UDP-glucose <=> alpha,alpha'-Trehalose 6-phosphate. UDP-glucose + alpha-D-Glucose 6-phosphate <=> UDP + alpha,alpha'-Trehalose 6-phosphate (R02737, EC 2.4.1.15). Catalysed by trehalose 6-phosphate synthase/phosphatase: Tps1 (105625395).
  alpha,alpha'-Trehalose 6-phosphate <=> alpha,alpha-Trehalose. alpha,alpha'-Trehalose 6-phosphate + H2O <=> alpha,alpha-Trehalose + Orthophosphate (R02778, EC 3.1.3.12). Catalysed by trehalose 6-phosphate synthase/phosphatase: Tps1.
  (S)-3-Methyl-2-oxopentanoic acid + Enzyme N6-(lipoyl)lysine <=> [Dihydrolipoyllysine-residue (2-methylpropanoyl)transferase] S-(2-methylbutanoyl)dihydrolipoyllysine + CO2 (R04225, EC 1.2.4.4). Catalysed by 2-oxoisovalerate dehydrogenase E1 component subunit alpha: BckdhA (105626358); 2-oxoisovalerate dehydrogenase E1 component subunit beta: BckdhB (105624994).
  Enzyme N6-(dihydrolipoyl)lysine + NAD+ <=> Enzyme N6-(lipoyl)lysine + NADH + H+ (R07618, EC 1.8.1.4). Catalysed by dihydrolipoyl dehydrogenase: 105622182.

Other genes on the map:
  105622833: putative inositol monophosphatase 3 [K15759; EC 3.1.3.7]

Modules complete in this genome:
  C10-C20 isoprenoid biosynthesis, non-plant eukaryotes (M00367)
  C5 isoprenoid biosynthesis, mevalonate pathway (M00095)
